# Lysine biosynthesis - Listeria ivanovii WSLC3009
KEGG pathway liw00300
Organism: Listeria ivanovii WSLC3009 (Prokaryotes > Bacteria > Bacilli > Listeria)
Projected from a reference pathway through KEGG orthologs, so not all of it need apply to this organism.
Class: Metabolism > Amino acid metabolism

Lysine biosynthesis, acetyl-DAP pathway, aspartate => lysine (module M00525, complete in this genome):
Step 1: L-Aspartate => 4-Phospho-L-aspartate. ATP + L-Aspartate <=> ADP + 4-Phospho-L-aspartate (R00480, EC 2.7.2.4). Catalysed by aspartate kinase: AX25_06315, AX25_07470, AX25_12265.
Step 2: 4-Phospho-L-aspartate => L-Aspartate 4-semialdehyde. L-Aspartate 4-semialdehyde + Orthophosphate + NADP+ <=> 4-Phospho-L-aspartate + NADPH + H+ (R02291, EC 1.2.1.11). Catalysed by aspartate-semialdehyde dehydrogenase: AX25_07475.
Step 3: L-Aspartate 4-semialdehyde => (2S,4S)-4-Hydroxy-2,3,4,5-tetrahydrodipicolinate. L-Aspartate 4-semialdehyde + Pyruvate <=> (2S,4S)-4-Hydroxy-2,3,4,5-tetrahydrodipicolinate + H2O (R10147, EC 4.3.3.7). Catalysed by 4-hydroxy-tetrahydrodipicolinate synthase: AX25_07465.
Step 4: (2S,4S)-4-Hydroxy-2,3,4,5-tetrahydrodipicolinate => 2,3,4,5-Tetrahydrodipicolinate. 2,3,4,5-Tetrahydrodipicolinate + NAD+ + H2O <=> (2S,4S)-4-Hydroxy-2,3,4,5-tetrahydrodipicolinate + NADH + H+ (R04198, EC 1.17.1.8). Catalysed by 4-hydroxy-tetrahydrodipicolinate reductase: AX25_10115. Alternatively: 2,3,4,5-Tetrahydrodipicolinate + NADP+ + H2O <=> (2S,4S)-4-Hydroxy-2,3,4,5-tetrahydrodipicolinate + NADPH + H+ (R04199, EC 1.17.1.8). Catalysed by 4-hydroxy-tetrahydrodipicolinate reductase: AX25_10115.
Step 5: 2,3,4,5-Tetrahydrodipicolinate => N-Acetyl-L-2-amino-6-oxopimelate. 2,3,4,5-Tetrahydrodipicolinate + Acetyl-CoA + H2O <=> N-Acetyl-L-2-amino-6-oxopimelate + CoA (R04364, EC 2.3.1.89). Catalysed by tetrahydrodipicolinate N-acetyltransferase: AX25_05185.
Step 6: N-Acetyl-L-2-amino-6-oxopimelate => N6-Acetyl-LL-2,6-diaminoheptanedioate. N6-Acetyl-LL-2,6-diaminoheptanedioate + 2-Oxoglutarate <=> N-Acetyl-L-2-amino-6-oxopimelate + L-Glutamate (R04467, EC 2.6.1.-). Catalysed by aminotransferase: AX25_05160.
Step 7: N6-Acetyl-LL-2,6-diaminoheptanedioate <=> LL-2,6-Diaminoheptanedioate. N6-Acetyl-LL-2,6-diaminoheptanedioate + H2O <=> Acetate + LL-2,6-Diaminoheptanedioate (R02733, EC 3.5.1.47). Catalysed by N-acetyldiaminopimelate deacetylase: AX25_05190.
Step 8: LL-2,6-Diaminoheptanedioate <=> meso-2,6-Diaminoheptanedioate (R02735, EC 5.1.1.7). Catalysed by diaminopimelate epimerase: AX25_10675.
Step 9: meso-2,6-Diaminoheptanedioate => L-Lysine. meso-2,6-Diaminoheptanedioate <=> L-Lysine + CO2 (R00451, EC 4.1.1.20). Catalysed by diaminopimelate decarboxylase: AX25_10340.

Lysine biosynthesis, succinyl-DAP pathway, aspartate => lysine (module M00016, partly present):
Step 1: L-Aspartate => 4-Phospho-L-aspartate. Reaction R00480 (AX25_06315, AX25_07470, AX25_12265), as in step 1 of module M00525.
Step 2: 4-Phospho-L-aspartate => L-Aspartate 4-semialdehyde. Reaction R02291 (AX25_07475), as in step 2 of module M00525.
Step 3: L-Aspartate 4-semialdehyde => (2S,4S)-4-Hydroxy-2,3,4,5-tetrahydrodipicolinate. Reaction R10147 (AX25_07465), as in step 3 of module M00525.
Step 4: (2S,4S)-4-Hydroxy-2,3,4,5-tetrahydrodipicolinate => 2,3,4,5-Tetrahydrodipicolinate. Reaction R04198 (AX25_10115), as in step 4 of module M00525. Alternatively: Reaction R04199 (AX25_10115), as in step 4 of module M00525.
Step 5: 2,3,4,5-Tetrahydrodipicolinate => N-Succinyl-2-L-amino-6-oxoheptanedioate. Reaction R04365. No gene is listed for this step.
Step 6: N-Succinyl-2-L-amino-6-oxoheptanedioate <=> N-Succinyl-LL-2,6-diaminoheptanedioate. N-Succinyl-LL-2,6-diaminoheptanedioate + 2-Oxoglutarate <=> N-Succinyl-2-L-amino-6-oxoheptanedioate + L-Glutamate (R04475, EC 2.6.1.17). Catalysed by acetylornithine/N-succinyldiaminopimelate aminotransferase: argD (AX25_08235).
Step 7: N-Succinyl-LL-2,6-diaminoheptanedioate => LL-2,6-Diaminoheptanedioate. N-Succinyl-LL-2,6-diaminoheptanedioate + H2O <=> Succinate + LL-2,6-Diaminoheptanedioate (R02734, EC 3.5.1.18). Catalysed by succinyl-diaminopimelate desuccinylase: AX25_08455, AX25_01550.
Step 8: LL-2,6-Diaminoheptanedioate <=> meso-2,6-Diaminoheptanedioate. Reaction R02735 (AX25_10675), as in step 8 of module M00525.
Step 9: meso-2,6-Diaminoheptanedioate => L-Lysine. Reaction R00451 (AX25_10340), as in step 9 of module M00525.

Further reactions:
- meso-2,6-Diaminoheptanedioate => UDP-N-acetylmuramoyl-L-alanyl-gamma-D-glutamyl-meso-2,6-diaminopimelate. ATP + UDP-N-acetylmuramoyl-L-alanyl-D-glutamate + meso-2,6-Diaminoheptanedioate <=> ADP + Orthophosphate + UDP-N-acetylmuramoyl-L-alanyl-gamma-D-glutamyl-meso-2,6-diaminopimelate (R02788, EC 6.3.2.13). Catalysed by UDP-N-acetylmuramoyl-L-alanyl-D-glutamate--2,6-diaminopimelate ligase: AX25_10770.
- UDP-N-acetylmuramoyl-L-alanyl-gamma-D-glutamyl-meso-2,6-diaminopimelate => UDP-N-acetylmuramoyl-L-alanyl-D-glutamyl-6-carboxy-L-lysyl-D-alanyl-D-alanine. ATP + UDP-N-acetylmuramoyl-L-alanyl-gamma-D-glutamyl-meso-2,6-diaminopimelate + D-Alanyl-D-alanine <=> ADP + Orthophosphate + UDP-N-acetylmuramoyl-L-alanyl-D-glutamyl-6-carboxy-L-lysyl-D-alanyl-D-alanine (R04617, EC 6.3.2.10). Catalysed by UDP-N-acetylmuramoyl-tripeptide--D-alanyl-D-alanine ligase: AX25_04345.
- L-Homoserine <=> L-Aspartate 4-semialdehyde. L-Homoserine + NAD+ <=> L-Aspartate 4-semialdehyde + NADH + H+ (R01773, EC 1.1.1.3). Catalysed by homoserine dehydrogenase: AX25_13145.
- L-Homoserine <=> L-Aspartate 4-semialdehyde. L-Homoserine + NADP+ <=> L-Aspartate 4-semialdehyde + NADPH + H+ (R01775, EC 1.1.1.3). Catalysed by homoserine dehydrogenase: AX25_13145.

Compounds on the reference map, across all species:
Acetyl-CoA; 2-Oxoglutarate; L-Lysine; L-Aspartate; L-Homoserine; 2-Oxoadipate; L-Aspartate 4-semialdehyde; N6-(L-1,3-Dicarboxypropyl)-L-lysine; LL-2,6-Diaminoheptanedioate; meso-2,6-Diaminoheptanedioate; L-2-Aminoadipate; (R)-2-Hydroxybutane-1,2,4-tricarboxylate; 4-Phospho-L-aspartate; L-2-Amino-6-oxoheptanedioate; 2,3,4,5-Tetrahydrodipicolinate; (Z)-But-1-ene-1,2,4-tricarboxylate; L-2-Aminoadipate 6-semialdehyde; N6-Acetyl-LL-2,6-diaminoheptanedioate; N-Succinyl-LL-2,6-diaminoheptanedioate; N-Succinyl-2-L-amino-6-oxoheptanedioate; UDP-N-acetylmuramoyl-L-alanyl-gamma-D-glutamyl-meso-2,6-diaminopimelate; UDP-N-acetylmuramoyl-L-alanyl-D-glutamyl-6-carboxy-L-lysyl-D-alanyl-D-alanine; alpha-Aminoadipoyl-S-acyl enzyme; N-Acetyl-L-2-amino-6-oxopimelate; L-2-Aminoadipate adenylate; Homoisocitrate; L-Pyrrolysine; LysW-gamma-L-alpha-aminoadipate; LysW-gamma-L-alpha-aminoadipyl 6-phosphate; LysW-gamma-L-alpha-aminoadipate 6-semialdehyde; LysW-gamma-L-lysine; (2S,4S)-4-Hydroxy-2,3,4,5-tetrahydrodipicolinate; (2R,3R)-3-Methylornithine; (2R,3R)-3-Methylornithinyl-N6-lysine; (2R,3R)-3-Methylglutamyl-5-semialdehyde-N6-lysine

Modules complete in this genome:
- Lysine biosynthesis, acetyl-DAP pathway, aspartate => lysine (M00525)

Related pathways:
- Glycolysis / Gluconeogenesis; Citrate cycle (TCA cycle); Alanine, aspartate and glutamate metabolism; Glycine, serine and threonine metabolism; Lysine degradation; Peptidoglycan biosynthesis; Pyruvate metabolism
